Vitamin B6 metabolism in Lactobacillus iners
Subsystem of Lactobacillus iners LactinV 11V1-d (Tjmoutinho/Lactobacillus), a genome-scale metabolic model of Lactobacillus iners. It holds 5 reactions and 2 genes.
The model file names no subsystems; reactions are grouped by the subsystem or pathway that their identifiers have in BiGG, VMH, KEGG or MetaCyc, so a group may be only a fragment of its pathway.

reaction | equation | compartment | EC | gene rule | PMID
D-erythrose 4-phosphate:NAD+ oxidoreductase | H2O + NAD + D-Erythrose4-phosphate => NADH + 2 H+ + 4-Phosphoerythronate | cytosol | 1.2.1.72 | 879300_._3_._peg_._800 | -
ATP:pyridoxal 5'-phosphotransferase | ATP + Pyridoxal <=> ADP + Pyridoxal phosphate + H+ | cytosol | 2.7.1.35 | 879300_._3_._peg_._664 | -
ATP:pyridoxine 5'-phosphotransferase | ATP + Pyridoxol <=> ADP + H+ + Pyridoxine phosphate | cytosol | 2.7.1.-, 2.7.1.35 | 879300_._3_._peg_._664 | -
ATP:pyridoxal 5'-phosphotransferase | ATP + PM <=> ADP + H+ + Pyridoxamine phosphate | cytosol | 2.7.1.35 | 879300_._3_._peg_._664 | -
Pyridoxal 5-phosphate synthase | L-Glutamine + Glyceraldehyde3-phosphate + D-Ribulose5-phosphate => 3 H2O + Phosphate + Pyridoxal phosphate + L-Glutamate + H+ | cytosol | - | - | -

Genes: 879300_._3_._peg_._800, 879300_._3_._peg_._664